Cysteine and methionine metabolism in Clostridium sp. CAG:277
Subsystem of 1262790.0 (lanl/friendlyNets), a genome-scale metabolic model of Clostridium sp. CAG:277. It holds 15 reactions and 17 genes.
The model file names no subsystems; reactions are grouped by the subsystem or pathway that their identifiers have in BiGG, VMH, KEGG or MetaCyc, so a group may be only a fragment of its pathway.

reaction | equation | compartment | EC | gene rule | PMID
acetyl-CoA:L-serine O-acetyltransferase | Acetyl-CoA + L-Serine -> CoA + O-Acetyl-L-serine | cytosol | 2.3.1.30 | CDE69418.1 | -
O3-acetyl-L-serine:hydrogen-sulfide 2-amino-2-carboxyethyltransferase | H2S + O-Acetyl-L-serine -> Acetate + L-Cysteine | cytosol | 2.5.1.47, 2.5.1.65 | CDE70329.1 or CDE70154.1 | -
L-Cysteine:2-oxoglutarate aminotransferase | 2-Oxoglutarate + L-Cysteine <-> Mercaptopyruvate + L-Glutamate | cytosol | 2.6.1.1, 2.6.1.3 | CDE68214.1 or CDE68888.1 or CDE69894.1 or CDE68537.1 or CDE69353.1 | -
O-Succinyl-L-homoserine succinate-lyase (adding cysteine) | L-Cysteine + O-Succinyl-L-homoserine <-> (2R)-2-azaniumyl-4-{[(2R)-2-azaniumyl-2-carboxylatoethyl]sulfanyl}butanoate + Succinate + H+ | cytosol | 2.5.1.48, 4.2.99.9 | CDE69642.1 or CDE68010.1 or CDE70383.1 | -
Methylthioadenosine methylthioribohydrolase | 5-Methylthioadenosine + H2O <-> Adenine + 5-Methylthio-D-ribose | cytosol | 3.2.2.16, 3.2.2.9 | CDE69197.1 and CDE69197.1 | -
S-Adenosyl-L-homocysteine homocysteinylribohydrolase | H2O + S-Adenosyl-homocysteine <-> Adenine + S-Ribosylhomocysteine | cytosol | 3.2.2.9 | CDE69197.1 | -
Succinyl-CoA:L-homoserine O-succinyltransferase | Succinyl-CoA + L-Homoserine -> CoA + O-Succinyl-L-homoserine | cytosol | 2.3.1.46 | CDE70111.1 | -
O4-succinyl-L-homoserine:hydrogen sulfide S-(3-amino-3-carboxypropyl)transferase | O-Succinyl-L-homoserine + H2S -> Succinate + Homocysteine | cytosol | 2.5.1.-, 2.5.1.48 | CDE69642.1 or CDE68010.1 or CDE70383.1 | -
5-Methyltetrahydropteroyltri-L-glutamate:L-homocysteine S-methyltransferase | Homocysteine + 5-Methyltetrahydropteroyltri-L-glutamate <-> L-Methionine + Tetrahydropteroyltri-L-glutamate | cytosol | 2.1.1.14 | CDE70601.1 or CDE70594.1 | -
ATP:L-methionine S-adenosyltransferase | H2O + ATP + L-Methionine -> Phosphate + PPi + S-Adenosyl-L-methionine + H+ | cytosol | 2.5.1.6 | CDE68541.1 | -
5-Methyltetrahydrofolate:L-homocysteine S-methyltransferase | Homocysteine + 5-Methyltetrahydrofolate <-> L-Methionine + Tetrahydrofolate | cytosol | 2.1.1.13 | CDE69598.1 | -
Acetyl-CoA:L-homoserine O-acetyltransferase | Acetyl-CoA + L-Homoserine -> CoA + O-Acetyl-L-homoserine | cytosol | 2.3.1.31 | - | -
O-acetyl-L-homoserine acetate-lyase (L-homocysteine forming) | O-Acetyl-L-homoserine + H2S2O3 + trdrd -> Acetate + H+ + Sulfite + Homocysteine + trdox | cytosol | - | CDE69642.1 or CDE68010.1 or CDE70383.1 | -
O-acetyl-L-homoserine:hydrogen sulfide S-(3-amino-3-carboxypropyl)transferase | H2S + O-Acetyl-L-homoserine -> Acetate + Homocysteine | cytosol | 2.5.1.49, 4.2.99.10 | CDE69642.1 or CDE68010.1 or CDE70383.1 | -
S-Adenosyl-L-homocysteine hydrolase | H2O + S-Adenosyl-homocysteine -> Homocysteine + Adenosine | cytosol | 3.3.1.1 | - | -

Genes: CDE69418.1, CDE69197.1, CDE70329.1, CDE70154.1, CDE69642.1, CDE68010.1, CDE70383.1, CDE70601.1, CDE70594.1, CDE68541.1, CDE68214.1, CDE68888.1, CDE69894.1, CDE68537.1, CDE69353.1, CDE69598.1, CDE70111.1